Pathway: Carbon fixation pathways in prokaryotes - Brachyspira hyodysenteriae JR80
KEGG pathway bhyj00720
Organism: Brachyspira hyodysenteriae JR80 (Prokaryotes > Bacteria > Spirochaetota > Brachyspira)
Genes are placed on KEGG's reference pathway by orthology. The organism may not use every step.
Only part of this genome's gene assignments is listed here.
Class: Metabolism > Energy metabolism

Carbon fixation is an important pathway for autotrophs living in various environments. Plants and cyanobacteria fix CO2 as organic compounds using solar energy mainly by the reductive pentose phosphate cycle (also called Calvin cycle, Calvin-Benson cycle, or Calvin-Benson-Bassham cycle). There are, at least, five additional carbon fixation pathways known to exist in autotrophic bacteria and archaea, which differ in reducing compounds, energy source, and oxygen sensitivity of enzymes. (i) The reductive citric acid cycle (Arnon-Buchanan cycle) is found in microaerophiles and anaerobes, such as green sulfur bacteria. In one complete turn of this cycle, four molecules of CO2 are fixed by the enzymes that are sensitive to oxygen, resulting in the production of one molecule of oxaloacetate, which is itself an intermediate of the cycle. (ii) The reductive acetyl-CoA pathway (Wood-Ljungdahl pathway) is found in strictly anaerobic bacteria and archaea (Proteobacteria, Planctomycetes, Spirochaetes, and Euryarchaeota), some of which are methane-forming. A bifunctional enzyme, carbon monoxide dehydrogenase/acetyl-CoA synthase, catalyzes the reactions from CO2 to CO and from CO2 to a methyl group, and then to generate acetyl-CoA. (iii) The 3-hydroxypropionate bicycle is found in some green non-sulphur bacteria of the family Chloroflexaceae. In one complete turn of this bicycle, three molecules of bicarbonate are converted into one molecule of pyruvate. In addition, this bicycle provides the secondary benefit of useful intermediates for biosynthesis: acetyl-CoA, glyoxylate, and succinyl-CoA. (iv) The hydroxypropionate-hydroxybutyrate cycle is found in aerobic Crenarchaeota, Acidianus, Metallosphaera, and Sulfolobales. Some of the intermediates and the carboxylation reactions are the same as in the 3-hydroxypropionate bicycle. One complete turn of this cycle generates two molecules of acetyl-CoA, one of which is reutilized in the the cycle and the other is removed for cell material biosynthesis. (v) The dicarboxylate-hydroxybutyrate cycle was named after its intermediates: succinate (a kind of dicarboxylate) and hydroxybutyrate. This cycle has been found only in Ignicoccus hospitals, a strictly anaerobic hyperthermophilic archaea. Recent genome study suggests that this cycle may exist in Desulfurococcales (to which Ignicoccus belongs) and Thermoproteales (a taxon close to the origin of archaea). The first half of the cycle, from acetyl-CoA to succinate-CoA, corresponds to the reductive citric acid cycle and the latter half of the cycle, from succinate-CoA to two molecules of acetyl-CoA, corresponds to the hydroxypropionate-hydroxybutyrate cycle.

Reactions:
- Acetyl-CoA => Pyruvate. 2 Reduced ferredoxin + Acetyl-CoA + CO2 + 2 H+ <=> 2 Oxidized ferredoxin + Pyruvate + CoA (R01196, EC 1.2.7.1, 1.2.7.11). Catalysed by pyruvate ferredoxin oxidoreductase alpha subunit: JR80WH_001754; 2-oxoglutarate/2-oxoacid ferredoxin oxidoreductase subunit beta: JR80WH_001762.
- Succinyl-CoA => 2-Oxoglutarate. 2 Reduced ferredoxin + Succinyl-CoA + CO2 + 2 H+ <=> 2 Oxidized ferredoxin + 2-Oxoglutarate + CoA (R01197, EC 1.2.7.11, 1.2.7.3). Catalysed by 2-oxoglutarate/2-oxoacid ferredoxin oxidoreductase subunit beta: JR80WH_001762.
- Acetyl-CoA <=> Acetyl phosphate. Acetyl-CoA + Orthophosphate <=> CoA + Acetyl phosphate (R00230, EC 2.3.1.8). Catalysed by phosphate acetyltransferase: pta (JR80WH_000089).

Modules complete in this genome:
- Phosphate acetyltransferase-acetate kinase pathway, acetyl-CoA => acetate (M00579)
